EMBL GEMs Massilibacterium senegalense mt8: Glycine and Serine Metabolism
Organism: Massilibacterium senegalense mt8
5 reactions and 6 genes.
The model file names no subsystems; reactions are grouped by the subsystem or pathway that their identifiers have in BiGG, VMH, KEGG or MetaCyc, so a group may be only a fragment of its pathway.

1. Phosphoglycerate dehydrogenase (PGCD), EC 1.1.1.95
   3-Phospho-D-glycerate + NAD+ => 3-Phosphohydroxypyruvate + H+ + NADH  (cytosol)
   Genes: WP_062198336.1

2. Phosphoserine transaminase (PSERT), EC 2.6.1.52
   3-Phosphohydroxypyruvate + L-Glutamate => 2-Oxoglutarate + O-Phospho-L-serine  (cytosol)
   Genes: WP_062197510.1

3. Phosphoserine phosphatase (L-serine) (PSP_L), EC 3.1.3.3
   H2O + O-Phospho-L-serine => Phosphate + L-Serine  (cytosol)
   Genes: WP_062197245.1 or WP_062197529.1

4. Glycine hydroxymethyltransferase, reversible (GHMT2r), EC 2.1.2.1
   L-Serine + 5,6,7,8-Tetrahydrofolate <=> Glycine + H2O + 5,10-Methylenetetrahydrofolate  (cytosol)
   Genes: WP_062200083.1

5. L-serine deaminase (SERD_L), EC 4.3.1.19
   L-Serine => Ammonium + Pyruvate  (cytosol)
   Genes: WP_062198098.1

Genes: WP_062200083.1, WP_062198336.1, WP_062197510.1, WP_062197245.1, WP_062197529.1, WP_062198098.1